# Cardiolipin Biosynthesis CL(a-13:0/a-13:0/a-13:0/i-16:0) (SMP0043672, PW044576)

Organism: Homo sapiens
Category: Disease

## Summary
Cardiolipin (CL) is an important component of the inner mitochondrial membrane where it constitutes about 20% of the total lipid composition. It is essential for the optimal function of numerous enzymes that are involved in mitochondrial energy metabolism. (Wikipedia) Cardiolipin biosynthesis occurs mainly in the mitochondria, but there also exists an alternative synthesis route for CDP-diacylglycerol that takes place in the endoplasmic reticulum. This second route may supplement this pathway. All membrane-localized enzymes are coloured dark green in the image. First, dihydroxyacetone phosphate (or glycerone phosphate) from glycolysis is used by the cytosolic enzyme glycerol-3-phosphate dehydrogenase [NAD(+)] to synthesize sn-glycerol 3-phosphate. Second, the mitochondrial outer membrane enzyme glycerol-3-phosphate acyltransferase esterifies an acyl-group to the sn-1 position of sn-glycerol 3-phosphate to form 1-acyl-sn-glycerol 3-phosphate (lysophosphatidic acid or LPA). Third, the enzyme 1-acyl-sn-glycerol-3-phosphate acyltransferase converts LPA into phosphatidic acid (PA or 1,2-diacyl-sn-glycerol 3-phosphate) by esterifying an acyl-group to the sn-2 position of the glycerol backbone. PA is then transferred to the inner mitochondrial membrane to continue cardiolipin synthesis. Fourth, magnesium-dependent phosphatidate cytidylyltransferase catalyzes the conversion of PA into CDP-diacylglycerol. Fifth, CDP-diacylglycerol--glycerol-3-phosphate 3-phosphatidyltransferase synthesizes phosphatidylglycerophosphate (PGP). Sixth, phosphatidylglycerophosphatase and protein-tyrosine phosphatase dephosphorylates PGP to form phosphatidylglycerol (PG). Last, cardiolipin synthase catalyzes the synthesis of cardiolipin by transferring a phosphatidyl group from a second CDP-diacylglycerol to PG. It requires a divalent metal cation cofactor. Newly synthesized cardiolipins undergo remodeling, a process carried out by the enzyme tafazzin. A mutated tafazzin gene disrupts this post-synthetic remodeling and causes Barth syndrome (BTHS), an X-linked human disease (PMID: 16973164). BTHS patients seem to lack acyl specificity and consequently, many potential cardiolipin species can exist (PMID: 16226238).

## Reactions
1. NADH + Dihydroxyacetone phosphate + Hydrogen Ion => NAD + Glycerol 3-phosphate; catalyst: Glycerol-3-phosphate dehydrogenase [NAD(+)], cytoplasmic (GPD1)
2. Anteisotridecanoyl-CoA + Glycerol 3-phosphate => Coenzyme A + LPA(a-13:0/0:0); catalyst: Glycerol-3-phosphate acyltransferase 1, mitochondrial (GPAM)
3. Anteisotridecanoyl-CoA + LPA(a-13:0/0:0) => Coenzyme A + PA(a-13:0/a-13:0); catalyst: 1-acyl-sn-glycerol-3-phosphate acyltransferase epsilon (AGPAT5)
4. Cytidine triphosphate + PA(a-13:0/a-13:0) => CDP-DG(a-13:0/a-13:0) + Pyrophosphate; catalyst: Phosphatidate cytidylyltransferase 2 (CDS2); EC 2.7.7.41
5. CDP-DG(a-13:0/a-13:0) + Glycerol 3-phosphate => Cytidine monophosphate + PGP(a-13:0/a-13:0); catalyst: CDP-diacylglycerol--glycerol-3-phosphate 3-phosphatidyltransferase, mitochondrial (PGS1); EC 2.7.8.5
6. Water + PGP(a-13:0/a-13:0) => Phosphate + PG(a-13:0/a-13:0); catalyst: Phosphatidylglycerophosphatase and protein-tyrosine phosphatase 1 (PTPMT1)
7. CDP-DG(a-13:0/i-16:0) + PG(a-13:0/a-13:0) => Cytidine monophosphate + CL(a-13:0/a-13:0/a-13:0/i-16:0); catalyst: Cardiolipin synthase (CRLS1)

## Linked pathways
Glycolysis via Dihydroxyacetone phosphate

## Proteins
Phosphatidate cytidylyltransferase 2 (CDS2, O95674); Cardiolipin synthase (CRLS1, Q9UJA2); CDP-diacylglycerol--glycerol-3-phosphate 3-phosphatidyltransferase, mitochondrial (PGS1, Q32NB8); Glycerol-3-phosphate acyltransferase 1, mitochondrial (GPAM, Q9HCL2); Glycerol-3-phosphate dehydrogenase [NAD(+)], cytoplasmic (GPD1, P21695); Phosphatidylglycerophosphatase and protein-tyrosine phosphatase 1 (PTPMT1, Q8WUK0); 1-acyl-sn-glycerol-3-phosphate acyltransferase epsilon (AGPAT5, Q9NUQ2)

## Metabolites
Anteisotridecanoyl-CoA; CDP-DG(a-13:0/a-13:0); CDP-DG(a-13:0/i-16:0); CL(a-13:0/a-13:0/a-13:0/i-16:0); Coenzyme A; Cytidine monophosphate; Cytidine triphosphate; Dihydroxyacetone phosphate; Glycerol 3-phosphate; Hydrogen Ion; LPA(a-13:0/0:0); NAD; NADH; PA(a-13:0/a-13:0); PG(a-13:0/a-13:0); PGP(a-13:0/a-13:0); Phosphate; Pyrophosphate; Water

## References
PMID 16678169, PMID 21173190, PMID 22409430, PMID 18238778, PMID 16460752, PMID 24549054, PMID 7772607, PMID 14702039, PMID 17974005